Citrate cycle (TCA cycle) in Mycoplasma hyopneumoniae (strain J / ATCC 25934 / NCTC 10110)
Subsystem of Path2Models BMID000000141185, a genome-scale metabolic model of Mycoplasma hyopneumoniae (strain J / ATCC 25934 / NCTC 10110). It holds 14 reactions and 8 genes.
The model assigns no subsystems; reactions are grouped by the KEGG pathway of their KEGG reaction, so a group may be only a fragment of its pathway. Arrows are two-way because the pipeline did not curate directions.

reaction | equation | compartment | EC | gene rule | PMID
oxalosuccinate carboxy-lyase (2-oxoglutarate-forming) | H(+) + oxalatosuccinate(3-) <-> CO(2) + 2-oxoglutarate | intracellular | 1.1.1.41, 1.1.1.42, 4.1.1.- | - | -
2-oxoglutarate:ferredoxin oxidoreductase (decarboxylating) | 2 H(+) + CO(2) + 2 reduced ferredoxin + succinyl-CoA(5-) <-> CoA + 2 oxidized ferredoxin + 2-oxoglutarate | intracellular | 1.2.7.3 | lpdA [MHJ_0504] or MHJ_RS03025 [MHJ_0572] | -
R00621 | 2 H(+) + 2-oxoglutarate + Thiamine diphosphate <-> CO(2) + 3-Carboxy-1-hydroxypropyl-ThPP | intracellular | 1.2.4.2 | lpdA [MHJ_0504] or MHJ_RS03025 [MHJ_0572] | -
R03316 | [Dihydrolipoyllysine-residue succinyltransferase] S-succinyldihydrolipoyllysine + Thiamine diphosphate <-> 3-Carboxy-1-hydroxypropyl-ThPP + Enzyme N6-(lipoyl)lysine | intracellular | 1.2.4.2 | lpdA [MHJ_0504] or MHJ_RS03025 [MHJ_0572] | -
R03270 | H(+) + [Dihydrolipoyllysine-residue acetyltransferase] S-acetyldihydrolipoyllysine + Thiamine diphosphate <-> 2-Hydroxyethyl-ThPP + Enzyme N6-(lipoyl)lysine | intracellular | 1.2.4.1 | pdhA [MHJ_0111] or MHJ_RS00640 [MHJ_0112] or MHJ_RS02685 [MHJ_0503] or lpdA [MHJ_0504] or MHJ_RS03025 [MHJ_0572] | -
pyruvate:thiamin diphosphate acetaldehydetransferase (decarboxylating) | H(+) + H(+) + pyruvate + Thiamine diphosphate <-> CO(2) + 2-Hydroxyethyl-ThPP | intracellular | 1.2.4.1, 2.2.1.6, 4.1.1.1 | pdhA [MHJ_0111] or MHJ_RS00640 [MHJ_0112] or MHJ_RS02685 [MHJ_0503] or lpdA [MHJ_0504] or MHJ_RS03025 [MHJ_0572] or MetaCyc_GJ59_123_MONOMER or MetaCyc_GJ59_124_MONOMER | -
pyruvate:ferredoxin 2-oxidoreductase (CoA-acetylating) | H(+) + CO(2) + reduced ferredoxin + acetyl-CoA(4-) <-> CoA + oxidized ferredoxin + pyruvate | intracellular | 1.2.7.-, 1.2.7.1 | pdhA [MHJ_0111] or MHJ_RS00640 [MHJ_0112] or MHJ_RS02685 [MHJ_0503] or lpdA [MHJ_0504] or MHJ_RS03025 [MHJ_0572] | -
enzyme N6-(dihydrolipoyl)lysine:NAD+ oxidoreductase | H(+) + NADH(2-) + Enzyme N6-(lipoyl)lysine <-> dihydrolipoylprotein + NAD(+) | intracellular | 1.8.1.4 | lpdA [MHJ_0504] or MHJ_RS03025 [MHJ_0572] or pdhA [MHJ_0111] or MHJ_RS00640 [MHJ_0112] or MHJ_RS02685 [MHJ_0503] | -
acetyl-CoA:enzyme N6-(dihydrolipoyl)lysine S-acetyltransferase | dihydrolipoylprotein + acetyl-CoA(4-) <-> CoA + [Dihydrolipoyllysine-residue acetyltransferase] S-acetyldihydrolipoyllysine | intracellular | 2.3.1.12 | MHJ_RS02685 [MHJ_0503] or pdhA [MHJ_0111] or MHJ_RS00640 [MHJ_0112] or lpdA [MHJ_0504] or MHJ_RS03025 [MHJ_0572] | -
succinyl-CoA:enzyme N6-(dihydrolipoyl)lysine S-succinyltransferase | dihydrolipoylprotein + succinyl-CoA(5-) <-> CoA + [Dihydrolipoyllysine-residue succinyltransferase] S-succinyldihydrolipoyllysine | intracellular | 2.3.1.61 | lpdA [MHJ_0504] or MHJ_RS03025 [MHJ_0572] | -
(S)-malate:NAD+ oxidoreductase | H(+) + NADH(2-) + oxaloacetate <-> NAD(+) + (S)-malate | intracellular | 1.1.1.299, 1.1.1.37, 1.1.1.38 | MetaCyc_GJ59_146_MONOMER | -
(S)-malate hydro-lyase (fumarate-forming) | H2O + fumarate(2-) <-> (S)-malate | intracellular | 4.2.1.2 | - | -
citrate hydro-lyase (cis-aconitate-forming) | H2O + cis-aconitate(3-) <-> citrate | intracellular | 4.2.1.3, 4.2.1.4 | - | -
acetyl-CoA:oxaloacetate C-acetyltransferase (thioester-hydrolysing) | H2O + acetyl-CoA(4-) + oxaloacetate <-> H(+) + CoA + citrate | intracellular | 2.3.3.1, 2.3.3.3, 4.1.3.7 | - | -

Genes: pdhA, MHJ_RS00640, MHJ_RS02685, lpdA, MHJ_RS03025, MetaCyc_GJ59_123_MONOMER, MetaCyc_GJ59_124_MONOMER, MetaCyc_GJ59_146_MONOMER